A KEGG organism pathway
Organism: Bacteroides fragilis YCH46 (Prokaryotes > Bacteria > Bacteroidota > Bacteroides)
Derived from the reference map by orthology, which does not show that the pathway is active here.

Reaction sequence 1
1. beta-D-Glucose 6-phosphate => D-Glucono-1,5-lactone 6-phosphate. beta-D-Glucose 6-phosphate + NADP+ <=> D-Glucono-1,5-lactone 6-phosphate + NADPH + H+ (R02736, EC 1.1.1.363, 1.1.1.49). Catalysed by glucose-6-phosphate 1-dehydrogenase: BF1854. Alternatively: beta-D-Glucose 6-phosphate + NAD+ <=> D-Glucono-1,5-lactone 6-phosphate + NADH + H+ (R10907, EC 1.1.1.363). Catalysed by glucose-6-phosphate 1-dehydrogenase: BF1854.
2. D-Glucono-1,5-lactone 6-phosphate => 6-Phospho-D-gluconate. D-Glucono-1,5-lactone 6-phosphate + H2O <=> 6-Phospho-D-gluconate (R02035, EC 3.1.1.31). Catalysed by 6-phosphogluconolactonase: BF1855; 6-phosphogluconolactonase: BF1126.
3. 6-Phospho-D-gluconate => D-Ribulose 5-phosphate. 6-Phospho-D-gluconate + NADP+ <=> D-Ribulose 5-phosphate + CO2 + NADPH + H+ (R01528, EC 1.1.1.44). Catalysed by 6-phosphogluconate dehydrogenase: BF1853. Alternatively: 6-Phospho-D-gluconate + NAD+ <=> D-Ribulose 5-phosphate + CO2 + NADH + H+ (R10221, EC 1.1.1.343). Catalysed by 6-phosphogluconate dehydrogenase: BF1853.
4. D-Ribulose 5-phosphate <=> D-Xylulose 5-phosphate (R01529, EC 5.1.3.1). Catalysed by ribulose-phosphate 3-epimerase: BF3902.
5. From the product of step 3: D-Ribulose 5-phosphate <=> D-Ribose 5-phosphate. D-Ribose 5-phosphate <=> D-Ribulose 5-phosphate (R01056, EC 5.3.1.6). Catalysed by ribose 5-phosphate isomerase A: BF3677; ribose 5-phosphate isomerase B: BF1651.
6. D-Ribose 5-phosphate + D-Xylulose 5-phosphate <=> Sedoheptulose 7-phosphate + D-Glyceraldehyde 3-phosphate. Sedoheptulose 7-phosphate + D-Glyceraldehyde 3-phosphate <=> D-Ribose 5-phosphate + D-Xylulose 5-phosphate (R01641, EC 2.2.1.1). Catalysed by transketolase: BF1652.
7. Sedoheptulose 7-phosphate + D-Glyceraldehyde 3-phosphate <=> D-Erythrose 4-phosphate + D-Fructose 6-phosphate (R08575, EC 2.2.1.2). Catalysed by transaldolase: BF3242.
8. D-Erythrose 4-phosphate + D-Xylulose 5-phosphate <=> D-Fructose 6-phosphate + D-Glyceraldehyde 3-phosphate. D-Fructose 6-phosphate + D-Glyceraldehyde 3-phosphate <=> D-Erythrose 4-phosphate + D-Xylulose 5-phosphate (R01067, EC 2.2.1.1). Catalysed by transketolase: BF1652.
9. D-Fructose 6-phosphate <=> alpha-D-Glucose 6-phosphate. alpha-D-Glucose 6-phosphate <=> D-Fructose 6-phosphate (R13199, EC 5.3.1.9). Catalysed by glucose-6-phosphate isomerase: BF3812.
10. alpha-D-Glucose 6-phosphate <=> beta-D-Glucose 6-phosphate (R02739, EC 5.3.1.9). Catalysed by glucose-6-phosphate isomerase: BF3812.

Reaction sequence 2
1. alpha-D-Glucose => alpha-D-Glucose 6-phosphate. ATP + alpha-D-Glucose <=> ADP + alpha-D-Glucose 6-phosphate (R01786, EC 2.7.1.1, 2.7.1.2). Catalysed by hexokinase: BF2523; glucokinase: BF0562, BF1751.
2. alpha-D-Glucose 6-phosphate <=> D-Fructose 6-phosphate. Reaction R13199 (BF3812), as in step 9 of reaction sequence 1.
3. D-Fructose 6-phosphate => D-Fructose 1,6-bisphosphate. ATP + D-Fructose 6-phosphate <=> ADP + D-Fructose 1,6-bisphosphate (R00756, EC 2.7.1.11). Catalysed by 6-phosphofructokinase 1: BF3749; ATP-dependent phosphofructokinase / diphosphate-dependent phosphofructokinase: BF0217.
4. D-Fructose 1,6-bisphosphate <=> Glycerone phosphate + D-Glyceraldehyde 3-phosphate (R01068, EC 4.1.2.13). Catalysed by fructose-bisphosphate aldolase, class II: BF3299; fructose-bisphosphate aldolase, class I: BF3251.
5. Glycerone phosphate <=> D-Glyceraldehyde 3-phosphate. D-Glyceraldehyde 3-phosphate <=> Glycerone phosphate (R01015, EC 5.3.1.1). Catalysed by triosephosphate isomerase (TIM): BF3956.
6. D-Glyceraldehyde 3-phosphate <=> 3-Phospho-D-glyceroyl phosphate. D-Glyceraldehyde 3-phosphate + Orthophosphate + NAD+ <=> 3-Phospho-D-glyceroyl phosphate + NADH + H+ (R01061, EC 1.2.1.12). Catalysed by glyceraldehyde 3-phosphate dehydrogenase (phosphorylating): BF0967.
7. 3-Phospho-D-glyceroyl phosphate <=> 3-Phospho-D-glycerate. ATP + 3-Phospho-D-glycerate <=> ADP + 3-Phospho-D-glyceroyl phosphate (R01512, EC 2.7.2.3). Catalysed by phosphoglycerate kinase: BF3269.
8. 3-Phospho-D-glycerate <=> 2-Phospho-D-glycerate. 2-Phospho-D-glycerate <=> 3-Phospho-D-glycerate (R01518, EC 5.4.2.11, 5.4.2.12). Catalysed by 2,3-bisphosphoglycerate-dependent phosphoglycerate mutase: BF3252; 2,3-bisphosphoglycerate-independent phosphoglycerate mutase: BF0292; 2,3-bisphosphoglycerate-independent phosphoglycerate mutase: BF0609.
9. 2-Phospho-D-glycerate <=> Phosphoenolpyruvate. 2-Phospho-D-glycerate <=> Phosphoenolpyruvate + H2O (R00658, EC 4.2.1.11). Catalysed by enolase 1/2/3: BF1188.
10. Phosphoenolpyruvate => Pyruvate. ATP + Pyruvate <=> ADP + Phosphoenolpyruvate (R00200, EC 2.7.1.40). Catalysed by pyruvate kinase: BF4482.

Reaction sequence 3 (genes listed for only part of it)
1. Acetyl-CoA + Oxaloacetate <=> Citrate. Citrate + CoA <=> Acetyl-CoA + H2O + Oxaloacetate (R00351, EC 2.3.3.5). Catalysed by 2-methylcitrate synthase: BF3753.
2. Citrate => Isocitrate. Citrate <=> cis-Aconitate + H2O (R01325, EC 4.2.1.3). Catalysed by aconitate hydratase A / 2-methylisocitrate dehydratase: BF3755. Then: Isocitrate <=> cis-Aconitate + H2O (R01900, EC 4.2.1.3). Catalysed by aconitate hydratase A / 2-methylisocitrate dehydratase: BF3755. Alternatively: Citrate <=> Isocitrate (R01324, EC 4.2.1.3). Catalysed by aconitate hydratase A / 2-methylisocitrate dehydratase: BF3755.
3. Isocitrate => 2-Oxoglutarate. Isocitrate + NADP+ <=> Oxalosuccinate + NADPH + H+ (R01899, EC 1.1.1.42). Catalysed by isocitrate dehydrogenase: BF3754. Then: Oxalosuccinate <=> 2-Oxoglutarate + CO2 (R00268, EC 1.1.1.42). Catalysed by isocitrate dehydrogenase: BF3754. Alternatively: Isocitrate + NADP+ <=> 2-Oxoglutarate + CO2 + NADPH + H+ (R00267, EC 1.1.1.42). Catalysed by isocitrate dehydrogenase: BF3754.
4. 2-Oxoglutarate + Enzyme N6-(lipoyl)lysine => [Dihydrolipoyllysine-residue succinyltransferase] S-succinyldihydrolipoyllysine. Reaction R00621 then R03316 or R01700. No gene is listed for this step.
5. [Dihydrolipoyllysine-residue succinyltransferase] S-succinyldihydrolipoyllysine => Succinyl-CoA + Enzyme N6-(dihydrolipoyl)lysine. Succinyl-CoA + Enzyme N6-(dihydrolipoyl)lysine <=> CoA + [Dihydrolipoyllysine-residue succinyltransferase] S-succinyldihydrolipoyllysine (R02570, EC 2.3.1.61). Catalysed by 2-oxoglutarate dehydrogenase E2 component (dihydrolipoamide succinyltransferase): BF1621.
6. Enzyme N6-(dihydrolipoyl)lysine => Enzyme N6-(lipoyl)lysine. Enzyme N6-(dihydrolipoyl)lysine + NAD+ <=> Enzyme N6-(lipoyl)lysine + NADH + H+ (R07618, EC 1.8.1.4). Catalysed by dihydrolipoyl dehydrogenase: BF0024, BF1618.
- Alternative to steps 4-5: 2-Oxoglutarate <=> Succinyl-CoA. 2 Reduced ferredoxin + Succinyl-CoA + CO2 + 2 H+ <=> 2 Oxidized ferredoxin + 2-Oxoglutarate + CoA (R01197, EC 1.2.7.11, 1.2.7.3). Catalysed by 2-oxoglutarate/2-oxoacid ferredoxin oxidoreductase subunit alpha: BF1648, BF4440; 2-oxoglutarate/2-oxoacid ferredoxin oxidoreductase subunit beta: BF1646, BF4441; 2-oxoglutarate ferredoxin oxidoreductase subunit delta: BF1649; 2-oxoglutarate ferredoxin oxidoreductase subunit gamma: BF1645.
7. Succinyl-CoA <=> Succinate. ATP + Succinate + CoA <=> ADP + Orthophosphate + Succinyl-CoA (R00405, EC 6.2.1.5). Catalysed by succinyl-CoA synthetase alpha subunit: BF2256; succinyl-CoA synthetase beta subunit: BF2257.
8. Succinate <=> Fumarate. Quinone + Succinate <=> Hydroquinone + Fumarate (R02164, EC 1.3.5.1). Catalysed by succinate dehydrogenase flavoprotein subunit: BF4552; succinate dehydrogenase iron-sulfur subunit: BF4553; succinate dehydrogenase cytochrome b subunit: BF4551.
9. Fumarate <=> (S)-Malate. (S)-Malate <=> Fumarate + H2O (R01082, EC 4.2.1.2). Catalysed by fumarate hydratase, class I: BF0676.
10. (S)-Malate <=> Oxaloacetate. (S)-Malate + NAD+ <=> Oxaloacetate + NADH + H+ (R00342, EC 1.1.1.37). Catalysed by malate dehydrogenase: BF0541, BF3978.

Reaction sequence 4
1. Glycine + Lipoylprotein <=> [Protein]-S8-aminomethyldihydrolipoyllysine + CO2 (R03425, EC 1.4.4.2). Catalysed by glycine cleavage system P protein (glycine dehydrogenase): BF2025.
2. [Protein]-S8-aminomethyldihydrolipoyllysine + Tetrahydrofolate <=> Dihydrolipoylprotein + 5,10-Methylenetetrahydrofolate + Ammonia (R04125, EC 2.1.2.10). Catalysed by glycine cleavage system T protein (aminomethyltransferase): BF1303.
3. Dihydrolipoylprotein => Lipoylprotein. Dihydrolipoylprotein + NAD+ <=> Lipoylprotein + NADH + H+ (R03815, EC 1.8.1.4). Catalysed by dihydrolipoyl dehydrogenase: BF0024, BF1618.
4. From the substrate of step 2: Glycine + Tetrahydrofolate => Ammonia + 5,10-Methylenetetrahydrofolate. Glycine + Tetrahydrofolate + NAD+ <=> 5,10-Methylenetetrahydrofolate + Ammonia + CO2 + NADH + H+ (R01221, EC 1.4.1.27). Catalysed by glycine cleavage system P protein (glycine dehydrogenase): BF2025; dihydrolipoyl dehydrogenase: BF0024, BF1618; glycine cleavage system T protein (aminomethyltransferase): BF1303; glycine cleavage system H protein: BF4363.

Reaction sequence 5
1. 3-Phospho-D-glycerate => 3-Phosphonooxypyruvate. 3-Phospho-D-glycerate + NAD+ <=> 3-Phosphonooxypyruvate + NADH + H+ (R01513, EC 1.1.1.95). Catalysed by D-3-phosphoglycerate dehydrogenase / 2-oxoglutarate reductase: BF2019.
2. 3-Phosphonooxypyruvate => O-Phospho-L-serine. O-Phospho-L-serine + 2-Oxoglutarate <=> 3-Phosphonooxypyruvate + L-Glutamate (R04173, EC 2.6.1.52). Catalysed by phosphoserine aminotransferase: BF2018.
3. O-Phospho-L-serine => L-Serine. O-Phospho-L-serine + H2O <=> L-Serine + Orthophosphate (R00582, EC 3.1.3.3). Catalysed by phosphoserine phosphatase: BF2300.

Reaction sequence 6 (genes listed for only part of it)
1. Pyruvate + Thiamin diphosphate => 2-(alpha-Hydroxyethyl)thiamine diphosphate. Reaction R00014. No gene is listed for this step.
2. 2-(alpha-Hydroxyethyl)thiamine diphosphate + Enzyme N6-(lipoyl)lysine => [Dihydrolipoyllysine-residue acetyltransferase] S-acetyldihydrolipoyllysine + Thiamin diphosphate. Reaction R03270. No gene is listed for this step.
3. [Dihydrolipoyllysine-residue acetyltransferase] S-acetyldihydrolipoyllysine => Acetyl-CoA + Enzyme N6-(dihydrolipoyl)lysine. Reaction R02569. No gene is listed for this step.
- Alternative to steps 1-3: Pyruvate => Acetyl-CoA. Pyruvate + CoA + NAD+ <=> Acetyl-CoA + CO2 + NADH + H+ (R00209, EC 1.2.1.104). Catalysed by dihydrolipoyl dehydrogenase: BF0024, BF1618. Alternatively: 2 Reduced ferredoxin + Acetyl-CoA + CO2 + 2 H+ <=> 2 Oxidized ferredoxin + Pyruvate + CoA (R01196, EC 1.2.7.1, 1.2.7.11). Catalysed by 2-oxoglutarate/2-oxoacid ferredoxin oxidoreductase subunit alpha: BF1648, BF4440; 2-oxoglutarate/2-oxoacid ferredoxin oxidoreductase subunit beta: BF1646, BF4441; pyruvate-ferredoxin/flavodoxin oxidoreductase: BF3332. Alternatively: Pyruvate + CoA + Oxidized flavodoxin <=> Acetyl-CoA + CO2 + Reduced flavodoxin (R10866, EC 1.2.8.1). Catalysed by pyruvate-ferredoxin/flavodoxin oxidoreductase: BF3332.
4. Enzyme N6-(dihydrolipoyl)lysine => Enzyme N6-(lipoyl)lysine. Reaction R07618 (BF0024, BF1618), as in step 6 of reaction sequence 3.

Reaction sequence 7
1. L-Serine => O-Acetyl-L-serine. L-Serine + Acetyl-CoA <=> O-Acetyl-L-serine + CoA (R00586, EC 2.3.1.30). Catalysed by serine O-acetyltransferase: BF0087, BF2785.
2. O-Acetyl-L-serine + Hydrogen sulfide => L-Cysteine. O-Acetyl-L-serine + Hydrogen sulfide <=> L-Cysteine + Acetate (R00897, EC 2.5.1.47). Catalysed by cysteine synthase: BF3430, BF4576.

Reaction sequence 8
1. Acetyl-CoA <=> Acetyl phosphate. Acetyl-CoA + Orthophosphate <=> CoA + Acetyl phosphate (R00230, EC 2.3.1.8). Catalysed by phosphate acetyltransferase: BF0478.
2. Acetyl phosphate <=> Acetate. ATP + Acetate <=> ADP + Acetyl phosphate (R00315, EC 2.7.2.1). Catalysed by acetate kinase: BF0479.

Reaction sequence 9
1. (S)-Malate <=> Pyruvate + CO2. (S)-Malate + NADP+ <=> Pyruvate + CO2 + NADPH + H+ (R00216, EC 1.1.1.40). Catalysed by malate dehydrogenase (oxaloacetate-decarboxylating)(NADP+): BF3605.
2. Pyruvate => Phosphoenolpyruvate. ATP + Pyruvate + Orthophosphate <=> AMP + Phosphoenolpyruvate + Diphosphate (R00206, EC 2.7.9.1). Catalysed by pyruvate, orthophosphate dikinase: BF2538.

Reaction sequence 10 (genes listed for only part of it)
1. D-Gluconic acid => 2-Dehydro-3-deoxy-D-gluconate. Reaction R01538. No gene is listed for this step.
2. 2-Dehydro-3-deoxy-D-gluconate => 2-Dehydro-3-deoxy-6-phospho-D-gluconate. ATP + 2-Dehydro-3-deoxy-D-gluconate <=> ADP + 2-Dehydro-3-deoxy-6-phospho-D-gluconate (R01541, EC 2.7.1.45). Catalysed by 2-dehydro-3-deoxygluconokinase: BF2700.
3. 2-Dehydro-3-deoxy-6-phospho-D-gluconate <=> D-Glyceraldehyde 3-phosphate + Pyruvate (R05605, EC 4.1.2.14). Catalysed by 2-dehydro-3-deoxyphosphogluconate aldolase / (4S)-4-hydroxy-2-oxoglutarate aldolase: BF2699.
4. D-Glyceraldehyde 3-phosphate <=> 3-Phospho-D-glyceroyl phosphate. Reaction R01061 (BF0967), as in step 6 of reaction sequence 2.
5. 3-Phospho-D-glyceroyl phosphate <=> 3-Phospho-D-glycerate. Reaction R01512 (BF3269), as in step 7 of reaction sequence 2.

Reaction sequence 11
1. Propanoyl-CoA => (S)-Methylmalonyl-CoA. ATP + Propanoyl-CoA + HCO3- <=> ADP + Orthophosphate + (S)-Methylmalonyl-CoA (R01859, EC 6.4.1.3). Catalysed by propionyl-CoA carboxylase beta subunit: BF1611, BF3531.
2. (S)-Methylmalonyl-CoA => (R)-Methylmalonyl-CoA. (R)-Methylmalonyl-CoA <=> (S)-Methylmalonyl-CoA (R02765, EC 5.1.99.1). Catalysed by methylmalonyl-CoA/ethylmalonyl-CoA epimerase: BF3288.
3. (R)-Methylmalonyl-CoA <=> Succinyl-CoA (R00833, EC 5.4.99.2). Catalysed by methylmalonyl-CoA mutase: BF3800, BF3801.

Further reactions
- Acetyl-CoA => Malonyl-CoA. ATP + Acetyl-CoA + HCO3- <=> ADP + Orthophosphate + Malonyl-CoA (R00742, EC 6.4.1.2). Catalysed by acetyl-CoA carboxylase, biotin carboxylase subunit: BF1612, BF3529.
- (2S)-Ethylmalonyl-CoA <=> (2R)-Ethylmalonyl-CoA (R09979, EC 5.1.99.1). Catalysed by methylmalonyl-CoA/ethylmalonyl-CoA epimerase: BF3288.
- D-Erythrose 4-phosphate + Glycerone phosphate => Sedoheptulose 1,7-bisphosphate. Sedoheptulose 1,7-bisphosphate <=> Glycerone phosphate + D-Erythrose 4-phosphate (R01829, EC 4.1.2.13). Catalysed by fructose-bisphosphate aldolase, class II: BF3299; fructose-bisphosphate aldolase, class I: BF3251.
- Pyruvate => Oxaloacetate. ATP + Pyruvate + HCO3- <=> ADP + Orthophosphate + Oxaloacetate (R00344, EC 6.4.1.1). Catalysed by pyruvate carboxylase subunit B: BF1892, BF2937.
- Hydrogen peroxide => Oxygen. 2 Hydrogen peroxide <=> Oxygen + 2 H2O (R00009, EC 1.11.1.6). Catalysed by catalase: BF1245.
- Glycine => L-Serine. 5,10-Methylenetetrahydrofolate + Glycine + H2O <=> Tetrahydrofolate + L-Serine (R00945, EC 2.1.2.1). Catalysed by glycine hydroxymethyltransferase: BF2204.
- Hydroxypyruvate => D-Glycerate. D-Glycerate + NAD+ <=> Hydroxypyruvate + NADH + H+ (R01388, EC 1.1.1.29). Catalysed by glycerate dehydrogenase: BF1882.
- Acetate => Acetyl-CoA. ATP + Acetate + CoA <=> AMP + Diphosphate + Acetyl-CoA (R00235, EC 6.2.1.1). Catalysed by acetyl-CoA synthetase: BF0528.
- Formate + Tetrahydrofolate => 10-Formyltetrahydrofolate. Tetrahydrofolate + Formate + ATP <=> ADP + Orthophosphate + 10-Formyltetrahydrofolate (R00943, EC 6.3.4.3). Catalysed by formate--tetrahydrofolate ligase: BF2202.
- 10-Formyltetrahydrofolate => 5,10-Methenyltetrahydrofolate. 5,10-Methenyltetrahydrofolate + H2O <=> 10-Formyltetrahydrofolate + H+ (R01655, EC 3.5.4.9). Catalysed by methylenetetrahydrofolate dehydrogenase (NADP+) / methenyltetrahydrofolate cyclohydrolase: BF3219; methenyltetrahydrofolate cyclohydrolase: BF4145.
- 5,10-Methenyltetrahydrofolate => 5,10-Methylenetetrahydrofolate. 5,10-Methylenetetrahydrofolate + NADP+ <=> 5,10-Methenyltetrahydrofolate + NADPH (R01220, EC 1.5.1.5). Catalysed by methylenetetrahydrofolate dehydrogenase (NADP+) / methenyltetrahydrofolate cyclohydrolase: BF3219.
- 5,10-Methylenetetrahydrofolate => 5-Methyltetrahydrofolate. 5-Methyltetrahydrofolate + NAD+ <=> 5,10-Methylenetetrahydrofolate + NADH + H+ (R07168, EC 1.5.1.54). Catalysed by methylenetetrahydrofolate reductase (NADH): BF4092.
- Oxaloacetate => Phosphoenolpyruvate. ATP + Oxaloacetate <=> ADP + Phosphoenolpyruvate + CO2 (R00341, EC 4.1.1.49). Catalysed by phosphoenolpyruvate carboxykinase (ATP): BF4446.
- D-Ribose 5-phosphate <=> 5-Phospho-alpha-D-ribose 1-diphosphate. ATP + D-Ribose 5-phosphate <=> AMP + 5-Phospho-alpha-D-ribose 1-diphosphate (R01049, EC 2.7.6.1). Catalysed by ribose-phosphate pyrophosphokinase: BF2231.
- (Z)-But-2-ene-1,2,3-tricarboxylate <=> (2S,3R)-3-Hydroxybutane-1,2,3-tricarboxylate. (2S,3R)-3-Hydroxybutane-1,2,3-tricarboxylate <=> (Z)-But-2-ene-1,2,3-tricarboxylate + H2O (R04425, EC 4.2.1.99). Catalysed by aconitate hydratase A / 2-methylisocitrate dehydratase: BF3755.
- 2-Oxoglutarate => Succinyl-CoA. 2-Oxoglutarate + CoA + NAD+ <=> Succinyl-CoA + CO2 + NADH + H+ (R08549, EC 1.2.1.105). Catalysed by dihydrolipoyl dehydrogenase: BF0024, BF1618; 2-oxoglutarate dehydrogenase E2 component (dihydrolipoamide succinyltransferase): BF1621.
- alpha-D-Glucose 6-phosphate <=> beta-D-Fructose 6-phosphate (R02740, EC 5.3.1.9). Catalysed by glucose-6-phosphate isomerase: BF3812.
- L-Serine => Ammonia + Pyruvate. L-Serine <=> Pyruvate + Ammonia (R00220, EC 4.3.1.17). Catalysed by L-serine dehydratase: BF1265.

Name of this pathway: Carbon metabolism - Bacteroides fragilis YCH46
KEGG pathway bfr01200
Class: Pathway map

Carbon metabolism is the most basic aspect of life. This map presents an overall view of central carbon metabolism, where the number of carbons is shown for each compound denoted by a circle, excluding a cofactor (CoA, CoM, THF, or THMPT) that is replaced by an asterisk. The map contains carbon utilization pathways of glycolysis (map00010), pentose phosphate pathway (map00030), and citrate cycle (map00020), and six known carbon fixation pathways (map00710 and map00720) as well as some pathways of methane metabolism (map00680). The six carbon fixation pathways are: (1) reductive pentose phosphate cycle (Calvin cycle) in plants and cyanobacteria that perform oxygenic photosynthesis, (2) reductive citrate cycle in photosynthetic green sulfur bacteria and some chemolithoautotrophs, (3) 3-hydroxypropionate bi-cycle in photosynthetic green nonsulfur bacteria, two variants of 4-hydroxybutyrate pathways in Crenarchaeota called (4) hydroxypropionate-hydroxybutyrate cycle and (5) dicarboxylate-hydroxybutyrate cycle, and (6) reductive acetyl-CoA pathway in methanogenic bacteria.

Modules complete in this genome
- Serine biosynthesis, glycerate-3P => serine (M00020)
- Cysteine biosynthesis, serine => cysteine (M00021)
- Citrate cycle, first carbon oxidation, oxaloacetate => 2-oxoglutarate (M00010)
- Citrate cycle, second carbon oxidation, 2-oxoglutarate => oxaloacetate (M00011)
- Glycolysis, core module involving three-carbon compounds (M00002)
- Pentose phosphate pathway (Pentose phosphate cycle) (M00004)
- PRPP biosynthesis, ribose-5P => PRPP (M00005)
- Pentose phosphate pathway, oxidative phase, glucose-6P => ribulose-5P (M00006)
- Glycolysis (Embden-Meyerhof pathway), glucose => pyruvate (M00001)
- Pentose phosphate pathway, non-oxidative phase, fructose-6P => ribose-5P (M00007)
- Citrate cycle (TCA cycle, Krebs cycle) (M00009)
- Glycine cleavage system (M00621)
- Phosphate acetyltransferase-acetate kinase pathway, acetyl-CoA => acetate (M00579)
- Pyruvate oxidation, pyruvate => acetyl-CoA (M00307)
- CAM (Crassulacean acid metabolism), light (M00169)
